ROS detoxification in Enterococcus faecium ATCC 8459
Subsystem of AGORA2 Enterococcus faecium ATCC 8459, a genome-scale metabolic model of Enterococcus faecium ATCC 8459, version 2.01. It holds 3 reactions and 5 genes.

- 2 H+ + 2 superoxide → Hydrogen peroxide + O2 in the cytosol. Superoxide Dismutase (EC 1.15.1.1), encoded by I581_RS13410.
- Hydrogen peroxide + Reduced thioredoxin → 2 H2O + Oxidized thioredoxin in the cytosol. hydrogen peroxide reductase (thioredoxin) (EC 1.11.1.7), encoded by I581_RS09145 or WP_002294434.1.
- 2 Hydrogen peroxide → 2 H2O + O2 in the cytosol. Hydrogen-Peroxide:Hydrogen-Peroxide Oxidoreductase Ec:1.11.1.6, encoded by (I581_RS15560 or I581_RS03860) or (I581_RS15560 or I581_RS03860).

Genes: I581_RS13410, I581_RS09145, WP_002294434.1, I581_RS15560, I581_RS03860